Nitrogen cycle - Halorussus vallis
KEGG pathway haxy01310
Organism: Halorussus vallis (Prokaryotes > Archaea > Methanobacteriota > Halorussus)
The steps and any description are KEGG's general ones. This genome's genes are matched to them by orthology.
Class: Pathway map

## Reactions
Nitrite => Ammonia. Ammonia + 2 H2O + 6 Oxidized ferredoxin <=> Nitrite + 6 Reduced ferredoxin + 6 H+ (R00790, EC 1.7.7.1). Catalysed by ferredoxin-nitrite reductase: NGM07_00410, NGM07_05680.
